Transport [c, n] in Saccharomyces cerevisiae S288C
Subsystem of Model Exported from COBRA Toolbox (hongzhonglu/yeast_GEM_multi_omics_analysis), a genome-scale metabolic model of Saccharomyces cerevisiae S288C. It holds 49 reactions.

1. 1D-myo-inositol 1,3,4,5,6-pentakisphosphate diffusion (r_1560)
   myo-inositol 1,3,4,5,6-pentakisphosphate (s_1156) <-> myo-inositol 1,3,4,5,6-pentakisphosphate (s_1157)  (cytoplasm)

2. 2-oxoglutarate transport (r_1587)
   2-oxoglutarate (s_0180) <-> 2-oxoglutarate (s_0183)  (cytoplasm)

3. acetate transport (r_1635)
   acetate (s_0362) <-> acetate (s_0366)  (cytoplasm)

4. acetyl-CoA transport (r_1637)
   acetyl-CoA (s_0373) <-> acetyl-CoA (s_0377)  (cytoplasm)

5. ADP transport (r_1644)
   ADP (s_0394) <-> ADP (s_0398)  (cytoplasm)

6. AMP transport (r_1656)
   AMP (s_0425) <-> AMP (s_0423)  (cytoplasm)

7. ATP diffusion (r_1660)
   ATP (s_0434) <-> ATP (s_0438)  (cytoplasm)

8. bicarbonate transport (r_1669)
   bicarbonate (s_0445) <-> bicarbonate (s_0448)  (cytoplasm)

9. CDP transport (r_1675)
   CDP (s_0467) <-> CDP (s_0468)  (cytoplasm)

10. CO2 transport (r_1694)
   carbon dioxide (s_0461) <-> carbon dioxide (s_0456)  (cytoplasm)

11. coenzyme A transport (r_1699)
   coenzyme A (s_0529) <-> coenzyme A (s_0533)  (cytoplasm)

12. dADP transport (r_1720)
   dADP (s_0582) <-> dADP (s_0583)  (cytoplasm)

13. dCDP transport (r_1721)
   dCDP (s_0587) <-> dCDP (s_0588)  (cytoplasm)

14. deamino-NAD+ diffusion (r_1726)
   deamido-NAD(+) (s_0591) <-> deamido-NAD(+) (s_0593)  (cytoplasm)

15. dGDP transport (r_1737)
   dGDP (s_0613) <-> dGDP (s_0614)  (cytoplasm)

16. dUDP diffusion (r_1751)
   dUDP (s_0652) <-> dUDP (s_0653)  (cytoplasm)

17. dUMP transport (r_1752)
   dUMP (s_0654) <-> dUMP (s_0655)  (cytoplasm)

18. GDP transport (r_1802)
   GDP (s_0739) <-> GDP (s_0742)  (cytoplasm)

19. H+ diffusion (r_1829)
   H+ (s_0794) <-> H+ (s_0800)  (cytoplasm)

20. hydrogen peroxide transport (r_1839)
   hydrogen peroxide (s_0837) <-> hydrogen peroxide (s_0839)  (cytoplasm)

21. inositol hexakisphosphate transport (r_1849)
   myo-inositol hexakisphosphate (s_1158) <-> myo-inositol hexakisphosphate (s_1159)  (cytoplasm)

22. L-glutamate transport (r_1890)
   L-glutamate (s_0991) <-> L-glutamate (s_0994)  (cytoplasm)

23. L-glutamine transport (r_1892)
   L-glutamine (s_0999) <-> L-glutamine (s_1001)  (cytoplasm)

24. nicotinamide diffusion (r_1966)
   nicotinamide (s_1216) <-> nicotinamide (s_1217)  (cytoplasm)

25. NMN transport (r_1970)
   NMN (s_1224) <-> NMN (s_1227)  (cytoplasm)

26. UMP transport (r_2089)
   UMP (s_1545) <-> UMP (s_1548)  (cytoplasm)

27. water diffusion (r_2097)
   H2O (s_0803) <-> H2O (s_0808)  (cytoplasm)

28. 1-phosphatidyl-1D-myo-inositol 4,5-bisphosphate (1-16:0, 2-16:1) transport, nucleus-cytoplasm (r_3632)
   1-phosphatidyl-1D-myo-inositol 4,5-bisphosphate (1-16:0, 2-16:1) (s_3400) <-> 1-phosphatidyl-1D-myo-inositol 4,5-bisphosphate (1-16:0, 2-16:1) (s_3496)  (cytoplasm)

29. 1-phosphatidyl-1D-myo-inositol 4,5-bisphosphate (1-16:1, 2-16:1) transport, nucleus-cytoplasm (r_3633)
   1-phosphatidyl-1D-myo-inositol 4,5-bisphosphate (1-16:1, 2-16:1) (s_3401) <-> 1-phosphatidyl-1D-myo-inositol 4,5-bisphosphate (1-16:1, 2-16:1) (s_3499)  (cytoplasm)

30. 1-phosphatidyl-1D-myo-inositol 4,5-bisphosphate (1-18:0, 2-16:1) transport, nucleus-cytoplasm (r_3634)
   1-phosphatidyl-1D-myo-inositol 4,5-bisphosphate (1-18:0, 2-16:1) (s_3402) <-> 1-phosphatidyl-1D-myo-inositol 4,5-bisphosphate (1-18:0, 2-16:1) (s_3501)  (cytoplasm)

31. 1-phosphatidyl-1D-myo-inositol 4,5-bisphosphate (1-18:1, 2-16:1) transport, nucleus-cytoplasm (r_3635)
   1-phosphatidyl-1D-myo-inositol 4,5-bisphosphate (1-18:1, 2-16:1) (s_3403) <-> 1-phosphatidyl-1D-myo-inositol 4,5-bisphosphate (1-18:1, 2-16:1) (s_3503)  (cytoplasm)

32. 1-phosphatidyl-1D-myo-inositol 4,5-bisphosphate (1-16:0, 2-18:1) transport, nucleus-cytoplasm (r_3636)
   1-phosphatidyl-1D-myo-inositol 4,5-bisphosphate (1-16:0, 2-18:1) (s_3404) <-> 1-phosphatidyl-1D-myo-inositol 4,5-bisphosphate (1-16:0, 2-18:1) (s_3505)  (cytoplasm)

33. 1-phosphatidyl-1D-myo-inositol 4,5-bisphosphate (1-16:1, 2-18:1) transport, nucleus-cytoplasm (r_3637)
   1-phosphatidyl-1D-myo-inositol 4,5-bisphosphate (1-16:1, 2-18:1) (s_3405) <-> 1-phosphatidyl-1D-myo-inositol 4,5-bisphosphate (1-16:1, 2-18:1) (s_3507)  (cytoplasm)

34. 1-phosphatidyl-1D-myo-inositol 4,5-bisphosphate (1-18:0, 2-18:1) transport, nucleus-cytoplasm (r_3638)
   1-phosphatidyl-1D-myo-inositol 4,5-bisphosphate (1-18:0, 2-18:1) (s_3406) <-> 1-phosphatidyl-1D-myo-inositol 4,5-bisphosphate (1-18:0, 2-18:1) (s_3509)  (cytoplasm)

35. 1-phosphatidyl-1D-myo-inositol 4,5-bisphosphate (1-18:1, 2-18:1) transport, nucleus-cytoplasm (r_3639)
   1-phosphatidyl-1D-myo-inositol 4,5-bisphosphate (1-18:1, 2-18:1) (s_3407) <-> 1-phosphatidyl-1D-myo-inositol 4,5-bisphosphate (1-18:1, 2-18:1) (s_3511)  (cytoplasm)

36. diglyceride (1-16:0, 2-16:1) transport, nucleus-cytoplasm (r_3640)
   diglyceride (1-16:0, 2-16:1) (s_3513) <-> diglyceride (1-16:0, 2-16:1) (s_3497)  (cytoplasm)

37. diglyceride (1-16:1, 2-16:1) transport, nucleus-cytoplasm (r_3641)
   diglyceride (1-16:1, 2-16:1) (s_3514) <-> diglyceride (1-16:1, 2-16:1) (s_3500)  (cytoplasm)

38. diglyceride (1-18:0, 2-16:1) transport, nucleus-cytoplasm (r_3642)
   diglyceride (1-18:0, 2-16:1) (s_3515) <-> diglyceride (1-18:0, 2-16:1) (s_3502)  (cytoplasm)

39. diglyceride (1-18:1, 2-16:1) transport, nucleus-cytoplasm (r_3643)
   diglyceride (1-18:1, 2-16:1) (s_3516) <-> diglyceride (1-18:1, 2-16:1) (s_3504)  (cytoplasm)

40. diglyceride (1-16:0, 2-18:1) transport, nucleus-cytoplasm (r_3644)
   diglyceride (1-16:0, 2-18:1) (s_3517) <-> diglyceride (1-16:0, 2-18:1) (s_3506)  (cytoplasm)

41. diglyceride (1-16:1, 2-18:1) transport, nucleus-cytoplasm (r_3645)
   diglyceride (1-16:1, 2-18:1) (s_3518) <-> diglyceride (1-16:1, 2-18:1) (s_3508)  (cytoplasm)

42. diglyceride (1-18:0, 2-18:1) transport, nucleus-cytoplasm (r_3646)
   diglyceride (1-18:0, 2-18:1) (s_3519) <-> diglyceride (1-18:0, 2-18:1) (s_3510)  (cytoplasm)

43. diglyceride (1-18:1, 2-18:1) transport, nucleus-cytoplasm (r_3647)
   diglyceride (1-18:1, 2-18:1) (s_3520) <-> diglyceride (1-18:1, 2-18:1) (s_3512)  (cytoplasm)

44. ADP-ribose transport (r_4603)
   ADP-ribose (s_3761) <-> ADP-ribose (s_0402)  (cytoplasm)
   Note: added after Gapfilling (PR #185); unknown transporter

45. UDP transport (r_4610)
   UDP (s_1538) <-> UDP (s_1540)  (cytoplasm)
   Note: added after Gapfilling (PR #185); unknown transporter

46. TRX1 disulphide transport (r_4612)
   TRX1 disulphide (s_1620) <-> TRX1 disulphide (s_1622)  (cytoplasm)

47. (R)-acetoin transport (r_4614)
   (R)-acetoin (s_0020) + H+ (s_0794) <-> H+ (s_0800) + (R)-acetoin (s_3751)  (cytoplasm)
   Note: added after Gapfilling (PR #185); unknown transporter

48. S-adenosyl-L-methionine transport (r_4617)
   S-adenosyl-L-methionine (s_1416) <-> S-adenosyl-L-methionine (s_3818)  (cytoplasm)

49. polyphosphate transport, c-n (r_4746)
   H+ (s_0794) + polyphosphate (s_4018) <-> H+ (s_0800) + polyphosphate (s_4292)  (cytoplasm)
   Note: Volatile esters and polyphosphate curation (PR #337)